Lipopolysaccharide biosynthesis in Geobacter sulfurreducens PCA
Subsystem of No description (dengxiao01/model_contorl), a genome-scale metabolic model of Geobacter sulfurreducens PCA. It holds 3 reactions and 2 genes.
The model file names no subsystems; reactions are grouped by the subsystem or pathway that their identifiers have in BiGG, VMH, KEGG or MetaCyc, so a group may be only a fragment of its pathway.

1. mnxr145456, EC 2.4.1.182
   UDP + H(+) + lipid A disaccharide (E. coli) <=> UDP-2-N,3-O-bis[(3R)-3-hydroxytetradecanoyl]-alpha-D-glucosamine + 2-N,3-O-bis[(3R)-3-hydroxytetradecanoyl]-alpha-D-glucosaminyl 1-phosphate  (generic compartment 1)
   Genes: lpxB;GSU2261

2. mnxr151869, EC 2.7.1.167
   H(+) + ADP + D-glycero-beta-D-manno-heptose 1,7-bisphosphate <=> ATP + D-glycero-beta-D-manno-heptose 7-phosphate  (generic compartment 1)
   Genes: hldE;rfaE;GSU2085

3. mnxr191957, EC 2.7.7.70
   ADP-D-glycero-beta-D-manno-heptose + diphosphate <=> D-glycero-beta-D-manno-heptose 1-phosphate + H(+) + ATP  (generic compartment 1)
   Genes: hldE;rfaE;GSU2085

Genes: lpxB;GSU2261, hldE;rfaE;GSU2085